A KEGG organism pathway
Organism: Elizabethkingia anophelis JM-87 (Prokaryotes > Bacteria > Bacteroidota > Elizabethkingia)
Projected from a reference pathway through KEGG orthologs, so not all of it need apply to this organism.

Reaction sequence 1:
1. 5-Phospho-alpha-D-ribose 1-diphosphate <=> 1-(5-Phospho-D-ribosyl)-ATP. 1-(5-Phospho-D-ribosyl)-ATP + Diphosphate <=> ATP + 5-Phospho-alpha-D-ribose 1-diphosphate (R01071, EC 2.4.2.17). Catalysed by ATP phosphoribosyltransferase: BBD30_18880.
2. 1-(5-Phospho-D-ribosyl)-ATP => Phosphoribosyl-AMP. 1-(5-Phospho-D-ribosyl)-ATP + H2O <=> Phosphoribosyl-AMP + Diphosphate (R04035, EC 3.6.1.31). Catalysed by phosphoribosyl-AMP cyclohydrolase / phosphoribosyl-ATP pyrophosphohydrolase: BBD30_18930.
3. Phosphoribosyl-AMP => 5-(5-Phospho-D-ribosylaminoformimino)-1-(5-phosphoribosyl)-imidazole-4-carboxamide. Phosphoribosyl-AMP + H2O <=> 5-(5-Phospho-D-ribosylaminoformimino)-1-(5-phosphoribosyl)-imidazole-4-carboxamide (R04037, EC 3.5.4.19). Catalysed by phosphoribosyl-AMP cyclohydrolase / phosphoribosyl-ATP pyrophosphohydrolase: BBD30_18930.
4. 5-(5-Phospho-D-ribosylaminoformimino)-1-(5-phosphoribosyl)-imidazole-4-carboxamide <=> N-(5'-Phospho-D-1'-ribulosylformimino)-5-amino-1-(5''-phospho-D-ribosyl)-4-imidazolecarboxamide (R04640, EC 5.3.1.16). Catalysed by phosphoribosylformimino-5-aminoimidazole carboxamide ribotide isomerase: BBD30_18915.
5. N-(5'-Phospho-D-1'-ribulosylformimino)-5-amino-1-(5''-phospho-D-ribosyl)-4-imidazolecarboxamide => D-erythro-1-(Imidazol-4-yl)glycerol 3-phosphate. N-(5'-Phospho-D-1'-ribulosylformimino)-5-amino-1-(5''-phospho-D-ribosyl)-4-imidazolecarboxamide + L-Glutamine <=> D-erythro-1-(Imidazol-4-yl)glycerol 3-phosphate + 1-(5'-Phosphoribosyl)-5-amino-4-imidazolecarboxamide + L-Glutamate (R04558, EC 4.3.2.10). Catalysed by imidazole glycerol-phosphate synthase subunit HisF: BBD30_18925; imidazole glycerol-phosphate synthase subunit HisH: BBD30_18905.
6. D-erythro-1-(Imidazol-4-yl)glycerol 3-phosphate => 3-(Imidazol-4-yl)-2-oxopropyl phosphate. D-erythro-1-(Imidazol-4-yl)glycerol 3-phosphate <=> 3-(Imidazol-4-yl)-2-oxopropyl phosphate + H2O (R03457, EC 4.2.1.19). Catalysed by imidazoleglycerol-phosphate dehydratase / histidinol-phosphatase: BBD30_18900.
7. 3-(Imidazol-4-yl)-2-oxopropyl phosphate <=> L-Histidinol phosphate. L-Histidinol phosphate + 2-Oxoglutarate <=> 3-(Imidazol-4-yl)-2-oxopropyl phosphate + L-Glutamate (R03243, EC 2.6.1.9). Catalysed by histidinol-phosphate aminotransferase: BBD30_18890.
8. L-Histidinol phosphate => L-Histidinol. L-Histidinol phosphate + H2O <=> L-Histidinol + Orthophosphate (R03013, EC 3.1.3.15). Catalysed by imidazoleglycerol-phosphate dehydratase / histidinol-phosphatase: BBD30_18900.
9. L-Histidinol => L-Histidinal. L-Histidinol + NAD+ <=> L-Histidinal + NADH + H+ (R03012, EC 1.1.1.23). Catalysed by histidinol dehydrogenase: BBD30_18885.
10. L-Histidinal => L-Histidine. L-Histidinal + H2O + NAD+ <=> L-Histidine + NADH + H+ (R01163, EC 1.1.1.23). Catalysed by histidinol dehydrogenase: BBD30_18885.

Reaction sequence 2 (genes listed for only part of it):
1. L-Histidine => Urocanate. L-Histidine <=> Urocanate + Ammonia (R01168, EC 4.3.1.3). Catalysed by histidine ammonia-lyase: BBD30_04945.
2. Urocanate => 4-Imidazolone-5-propanoate. 4-Imidazolone-5-propanoate <=> Urocanate + H2O (R02914, EC 4.2.1.49). Catalysed by urocanate hydratase: BBD30_18725.
3. 4-Imidazolone-5-propanoate => N-Formimino-L-glutamate. 4-Imidazolone-5-propanoate + H2O <=> N-Formimino-L-glutamate (R02288, EC 3.5.2.7). Catalysed by imidazolonepropionase: BBD30_05025.
4. N-Formimino-L-glutamate => N-Formyl-L-glutamate. Reaction R02286. No gene is listed for this step.
5. N-Formyl-L-glutamate => L-Glutamate. Reaction R00525. No gene is listed for this step.
- Alternative to steps 4-5: N-Formimino-L-glutamate => L-Glutamate. N-Formimino-L-glutamate + H2O <=> L-Glutamate + Formamide (R02285, EC 3.5.3.8). Catalysed by formiminoglutamase: BBD30_05020.

The pathway described above: Histidine metabolism - Elizabethkingia anophelis JM-87
KEGG pathway een00340
Class: Metabolism > Amino acid metabolism

Modules complete in this genome:
- Histidine biosynthesis, PRPP => histidine (M00026)
- Histidine degradation, histidine => N-formiminoglutamate => glutamate (M00045)
